Inorganic Ion Transport and Metabolism in Escherichia coli K-12
Subsystem of Escherichia coli str. K-12 substr. MG1655 merged with RP_model_1_1 (brsynth/rptools), a genome-scale metabolic model of Escherichia coli K-12. It holds 74 reactions and 47 genes.
The model file names no subsystems; reactions are grouped by the subsystem or pathway that their identifiers have in BiGG, VMH, KEGG or MetaCyc, so a group may be only a fragment of its pathway.

1. R13E97194
   H(+) [extracellular region] + silver atom [cytoplasm] => H(+) [cytoplasm] + silver atom [extracellular region]
   Genes: CUSA_ECOLI and CUSB_ECOLI and CUSC_ECOLI and CUSF_ECOLI

2. R19C935D9
   H(+) [periplasmic space] + Co(2+) [cytoplasm] => H(+) [cytoplasm] + Co(2+) [periplasmic space]
   Genes: FIEF_ECOLI or ZITB_ECOLI

3. R1B34A726
   H(+) [periplasmic space] + K(+) [periplasmic space] => H(+) [cytoplasm] + K(+) [cytoplasm]
   Genes: KCH_ECOLI or KUP_ECOLI or (SAPD_ECOLI and TRKA_ECOLI and TRKG_ECOLI) or (SAPD_ECOLI and TRKA_ECOLI and TRKH_ECOLI)

4. R22FE3CAA
   3 H(+) + reduced riboflavin + 2 aerobactin => 2 Fe(2+) + riboflavin + 2 aerobactin minus Fe3  (cytoplasm)

5. RE5B00DCC
   H(+) [periplasmic space] + Fe(2+) [cytoplasm] => H(+) [cytoplasm] + Fe(2+) [periplasmic space]
   Genes: FIEF_ECOLI

6. R20A6BBFB
   H(+) [periplasmic space] + aerobactin minus Fe3 [cytoplasm] => H(+) [cytoplasm] + aerobactin minus Fe3 [periplasmic space]

7. R2D06F217, EC 1.20.4.1
   H(+) + 2 glutathione + arsenate => glutathione disulfide + H2O + arsenite  (cytoplasm)
   Genes: ARSC_ECOLI and GLRX2_ECOLI

8. R3017D7AC
   H2O [cytoplasm] + ATP [cytoplasm] + Ferroxamine [periplasmic space] => H(+) [cytoplasm] + Ferroxamine [cytoplasm] + ADP [cytoplasm] + phosphate [cytoplasm]
   Genes: FHUB_ECOLI and FHUC_ECOLI and FHUD_ECOLI

9. R5228B7DE
   5 H(+) + FADH2 + 2 Ferroxamine => 2 Fe(2+) + FAD + 2 ferroxamine minus Fe(3)  (cytoplasm)

10. R1DA3ACEB
   H(+) [periplasmic space] + ferroxamine minus Fe(3) [cytoplasm] => H(+) [cytoplasm] + ferroxamine minus Fe(3) [periplasmic space]

11. R41EAD8D0
   H(+) [periplasmic space] + ferroxamine minus Fe(3) [periplasmic space] => H(+) [cytoplasm] + ferroxamine minus Fe(3) [extracellular region]

12. R7CB8C275
   Fe(3+) + ferroxamine minus Fe(3) => 4 H(+) + Ferroxamine  (extracellular region)
   Genes: none (spontaneous)

13. R67830B32
   5 H(+) + reduced riboflavin + 2 Ferroxamine => 2 Fe(2+) + riboflavin + 2 ferroxamine minus Fe(3)  (cytoplasm)

14. REED4A17B
   5 H(+) + FMNH2 + 2 Ferroxamine => 2 Fe(2+) + FMN + 2 ferroxamine minus Fe(3)  (cytoplasm)

15. R3CBA8B04, EC 3.6.3.54
   H2O [cytoplasm] + ATP [cytoplasm] + Cu(+) [cytoplasm] => H(+) [cytoplasm] + Cu(+) [periplasmic space] + ADP [cytoplasm] + phosphate [cytoplasm]
   Genes: COPA_ECOLI

16. RDEAF93B0
   4 H(+) + 4 Cu(+) + O2 => 2 H2O + 4 Cu(2+)  (periplasmic space)
   Genes: CUEO_ECOLI

17. R40FB73D5
   sulfoacetate + FMNH2 + O2 => 2 H(+) + sulfite + FMN + H2O + glyoxylate  (cytoplasm)
   Genes: SSUD_ECOLI

18. R43A2A341
   3 H(+) + 2 coprogen + FMNH2 => 2 Fe(2+) + FMN + 2 coprogen unloaded (no Fe(III))  (cytoplasm)

19. RB7E89BA0
   H(+) [periplasmic space] + coprogen unloaded (no Fe(III)) [cytoplasm] => H(+) [cytoplasm] + coprogen unloaded (no Fe(III)) [periplasmic space]

20. R8C824AA8
   H(+) [periplasmic space] + coprogen unloaded (no Fe(III)) [periplasmic space] => H(+) [cytoplasm] + coprogen unloaded (no Fe(III)) [extracellular region]

21. R28528F55
   Fe(3+) + coprogen unloaded (no Fe(III)) => 3 H(+) + coprogen  (extracellular region)
   Genes: none (spontaneous)

22. R45C125E
   H(+) [periplasmic space] + enterobactin [periplasmic space] => H(+) [cytoplasm] + enterobactin [extracellular region]

23. RF5177FC3
   Fe(3+) + enterobactin => 5 H(+) + ferrienterobactin  (extracellular region)
   Genes: none (spontaneous)

24. R4D9B59C6
   3 H(+) + 2 aerobactin + FADH2 => 2 Fe(2+) + FAD + 2 aerobactin minus Fe3  (cytoplasm)

25. R515BF926
   2 O2 + hydrogen sulfide => H(+) + sulfate  (cytoplasm)

26. R52702100
   H2O [cytoplasm] + ATP [cytoplasm] + Co(2+) [cytoplasm] => H(+) [cytoplasm] + ADP [cytoplasm] + phosphate [cytoplasm] + Co(2+) [periplasmic space]
   Genes: ZNTA_ECOLI

27. R563FA9FC, EC 1.14.14.5
   FMNH2 + O2 + butanesulfonate => 2 H(+) + butanal + sulfite + FMN + H2O  (cytoplasm)
   Genes: SSUD_ECOLI

28. R61A6322A, EC 3.6.3.34
   H2O [cytoplasm] + ferrichrome [periplasmic space] + ATP [cytoplasm] => H(+) [cytoplasm] + ferrichrome [cytoplasm] + ADP [cytoplasm] + phosphate [cytoplasm]
   Genes: FHUB_ECOLI and FHUC_ECOLI and FHUD_ECOLI

29. R2E32F8F5
   3 H(+) + 2 ferrichrome + FADH2 => 2 Fe(2+) + FAD + 2 Ferrichrome minus Fe(III)  (cytoplasm)

30. RE194BBE1
   H(+) [periplasmic space] + Ferrichrome minus Fe(III) [cytoplasm] => H(+) [cytoplasm] + Ferrichrome minus Fe(III) [periplasmic space]

31. R524962D5
   H(+) [periplasmic space] + Ferrichrome minus Fe(III) [periplasmic space] => H(+) [cytoplasm] + Ferrichrome minus Fe(III) [extracellular region]

32. RD859ADEC
   Fe(3+) + Ferrichrome minus Fe(III) => 3 H(+) + ferrichrome  (extracellular region)
   Genes: none (spontaneous)

33. R70565E36
   3 H(+) + reduced riboflavin + 2 ferrichrome => 2 Fe(2+) + riboflavin + 2 Ferrichrome minus Fe(III)  (cytoplasm)

34. R70B6A665
   3 H(+) + FMNH2 + 2 ferrichrome => 2 Fe(2+) + FMN + 2 Ferrichrome minus Fe(III)  (cytoplasm)

35. R6AB85D42
   3 H(+) + 2 coprogen + reduced riboflavin => 2 Fe(2+) + riboflavin + 2 coprogen unloaded (no Fe(III))  (cytoplasm)

36. R7C545CAD
   H2O [cytoplasm] + ATP [cytoplasm] + ferric 2,3-dihydroxybenzoylserine [periplasmic space] => H(+) [cytoplasm] + ferric 2,3-dihydroxybenzoylserine [cytoplasm] + ADP [cytoplasm] + phosphate [cytoplasm]
   Genes: FEPB_ECOLI and FEPC_ECOLI and FEPD_ECOLI and FEPG_ECOLI

37. RD365E341
   ferric 2,3-dihydroxybenzoylserine => 4 H(+) + N-(2,3-dihydroxybenzoyl)-L-serine + Fe(3+)  (cytoplasm)

38. R8799D61D, EC 3.6.3.55
   H2O [cytoplasm] + ATP [cytoplasm] + tungstate [periplasmic space] => H(+) [cytoplasm] + ADP [cytoplasm] + tungstate [cytoplasm] + phosphate [cytoplasm]
   Genes: MODA_ECOLI and MODB_ECOLI and MODC_ECOLI

39. R881D1E8F, EC 3.6.3.34
   H2O [cytoplasm] + ATP [cytoplasm] + ferrienterobactin [periplasmic space] => H(+) [cytoplasm] + ADP [cytoplasm] + ferrienterobactin [cytoplasm] + phosphate [cytoplasm]
   Genes: FEPB_ECOLI and FEPC_ECOLI and FEPD_ECOLI and FEPG_ECOLI

40. R138C7381
   7 H(+) + FADH2 + 2 ferrienterobactin => 2 Fe(2+) + FAD + 2 enterobactin  (cytoplasm)

41. R38F047DE
   3 H2O + enterobactin => 2 H(+) + 3 N-(2,3-dihydroxybenzoyl)-L-serine  (cytoplasm)
   Genes: FES_ECOLI

42. R658013F
   7 H(+) + reduced riboflavin + 2 ferrienterobactin => 2 Fe(2+) + riboflavin + 2 enterobactin  (cytoplasm)

43. R7682C306
   7 H(+) + FMNH2 + 2 ferrienterobactin => 2 Fe(2+) + FMN + 2 enterobactin  (cytoplasm)

44. RF8BB9485
   3 H(+) + 3 H2O + ferrienterobactin => 3 N-(2,3-dihydroxybenzoyl)-L-serine + Fe(3+)  (cytoplasm)
   Genes: FES_ECOLI

45. R8B9D9C06
   2 H(+) [periplasmic space] + Mg(2+) [cytoplasm] <=> 2 H(+) [cytoplasm] + Mg(2+) [periplasmic space]

46. R8BBA5D89
   Hg(2+) [cytoplasm] + H2O [cytoplasm] + ATP [cytoplasm] => H(+) [cytoplasm] + Hg(2+) [periplasmic space] + ADP [cytoplasm] + phosphate [cytoplasm]
   Genes: ZNTA_ECOLI

47. R94CE758C
   Fe(III)dicitrate [periplasmic space] + H2O [cytoplasm] + ATP [cytoplasm] => 13 H(+) [cytoplasm] + 2 citrate [cytoplasm] + Fe(3+) [cytoplasm] + ADP [cytoplasm] + phosphate [cytoplasm]
   Genes: FECB_ECOLI and FECC_ECOLI and FECD_ECOLI and FECE_ECOLI

48. R983EA875, EC 3.6.3.4
   H2O [cytoplasm] + ATP [cytoplasm] + Cu(2+) [cytoplasm] => H(+) [cytoplasm] + Cu(2+) [periplasmic space] + ADP [cytoplasm] + phosphate [cytoplasm]
   Genes: ZNTA_ECOLI

49. RC003CAC0
   FMNH2 + O2 + ethane-1-sulfonate => 2 H(+) + sulfite + FMN + H2O + acetaldehyde  (cytoplasm)
   Genes: SSUD_ECOLI

50. RC52E41A2, EC 1.14.14.5
   2-hydroxyethane-1-sulfonate + FMNH2 + O2 => 2 H(+) + sulfite + FMN + H2O + glycolaldehyde  (cytoplasm)
   Genes: SSUD_ECOLI

51. RC73F3FCB
   Fe(3+) + aerobactin minus Fe3 => 3 H(+) + aerobactin  (extracellular region)
   Genes: none (spontaneous)

52. RC8F1EA61
   3 H(+) + 2 coprogen + FADH2 => 2 Fe(2+) + 2 coprogen unloaded (no Fe(III)) + FAD  (cytoplasm)

53. RCC857772
   H(+) [periplasmic space] + Hg(2+) [cytoplasm] => H(+) [cytoplasm] + Hg(2+) [periplasmic space]
   Genes: FIEF_ECOLI

54. RE0856E9A
   H2O [cytoplasm] + ATP [cytoplasm] + iron(III) hydroxamate [periplasmic space] => H(+) [cytoplasm] + iron(III) hydroxamate [cytoplasm] + ADP [cytoplasm] + phosphate [cytoplasm]
   Genes: FHUB_ECOLI and FHUC_ECOLI and FHUD_ECOLI

55. R26BA868B
   3 H(+) + FADH2 + 2 iron(III) hydroxamate => 2 Fe(2+) + FAD + 2 Fe(III)hydoxamate, unloaded  (cytoplasm)

56. RE77C89C4
   H(+) [periplasmic space] + Fe(III)hydoxamate, unloaded [cytoplasm] => H(+) [cytoplasm] + Fe(III)hydoxamate, unloaded [periplasmic space]

57. RCB30D716
   H(+) [periplasmic space] + Fe(III)hydoxamate, unloaded [periplasmic space] => H(+) [cytoplasm] + Fe(III)hydoxamate, unloaded [extracellular region]

58. R708479AD
   Fe(3+) + Fe(III)hydoxamate, unloaded => 3 H(+) + iron(III) hydroxamate  (extracellular region)
   Genes: none (spontaneous)

59. RC957CD11
   3 H(+) + FMNH2 + 2 iron(III) hydroxamate => 2 Fe(2+) + FMN + 2 Fe(III)hydoxamate, unloaded  (cytoplasm)

60. RF6355B38
   3 H(+) + reduced riboflavin + 2 iron(III) hydroxamate => 2 Fe(2+) + riboflavin + 2 Fe(III)hydoxamate, unloaded  (cytoplasm)

61. REE02B0DB
   H(+) [periplasmic space] + cadmium atom [cytoplasm] => H(+) [cytoplasm] + cadmium atom [periplasmic space]
   Genes: FIEF_ECOLI or ZITB_ECOLI

62. RF5C66324
   H(+) [cytoplasm] + 2 chloride [periplasmic space] => H(+) [periplasmic space] + 2 chloride [cytoplasm]
   Genes: CLCA_ECOLI or CLCB_ECOLI

63. RFC58FF7C
   H(+) [periplasmic space] + Ca(2+) [cytoplasm] => H(+) [cytoplasm] + Ca(2+) [periplasmic space]
   Genes: CHAA_ECOLI

64. RFE72D86
   3 H(+) + 2 aerobactin + FMNH2 => 2 Fe(2+) + FMN + 2 aerobactin minus Fe3  (cytoplasm)

65. R1C4639B3
   Zn(2+) [periplasmic space] <=> Zn(2+) [extracellular region]
   Genes: OMPC_ECOLI or OMPF_ECOLI or OMPN_ECOLI or PHOE_ECOLI

66. R2B890079
   H(+) [periplasmic space] + nickel atom [cytoplasm] => H(+) [cytoplasm] + nickel atom [periplasmic space]
   Genes: FIEF_ECOLI or ZITB_ECOLI

67. R6B874AD1, EC 3.6.3.24
   nickel atom [periplasmic space] + H2O [cytoplasm] + ATP [cytoplasm] => H(+) [cytoplasm] + nickel atom [cytoplasm] + ADP [cytoplasm] + phosphate [cytoplasm]
   Genes: ATMA_ECOLI or (NIKA_ECOLI and NIKB_ECOLI and NIKC_ECOLI and NIKD_ECOLI and NIKE_ECOLI)

68. RA21EF4C2, EC 3.6.3.24
   nickel atom [cytoplasm] + H2O [cytoplasm] + ATP [cytoplasm] => H(+) [cytoplasm] + nickel atom [periplasmic space] + ADP [cytoplasm] + phosphate [cytoplasm]
   Genes: ZNTA_ECOLI

69. R2E582EB0
   Mn(2+) [periplasmic space] <=> Mn(2+) [extracellular region]
   Genes: OMPC_ECOLI or OMPF_ECOLI or OMPN_ECOLI or PHOE_ECOLI

70. R3BBAF10F
   H(+) [periplasmic space] + Zn(2+) [cytoplasm] => H(+) [cytoplasm] + Zn(2+) [periplasmic space]
   Genes: FIEF_ECOLI or ZITB_ECOLI

71. R6B410925
   Zn(2+) [periplasmic space] => Zn(2+) [cytoplasm]
   Genes: ZUPT_ECOLI

72. R94DC5412, EC 3.6.3.5
   Zn(2+) [cytoplasm] + H2O [cytoplasm] + ATP [cytoplasm] => H(+) [cytoplasm] + Zn(2+) [periplasmic space] + ADP [cytoplasm] + phosphate [cytoplasm]
   Genes: ZNTA_ECOLI

73. R595F1E26
   Mn(2+) [periplasmic space] => Mn(2+) [cytoplasm]
   Genes: ZUPT_ECOLI

74. R61F917A1
   H(+) [periplasmic space] + Mn(2+) [cytoplasm] => H(+) [cytoplasm] + Mn(2+) [periplasmic space]
   Genes: FIEF_ECOLI or ZITB_ECOLI

Genes: CUSA_ECOLI, CUSB_ECOLI, CUSC_ECOLI, CUSF_ECOLI, FIEF_ECOLI, ZITB_ECOLI, KCH_ECOLI, KUP_ECOLI, SAPD_ECOLI, TRKA_ECOLI, TRKG_ECOLI, TRKH_ECOLI, OMPC_ECOLI, OMPF_ECOLI, OMPN_ECOLI, PHOE_ECOLI, ARSC_ECOLI, GLRX2_ECOLI, FHUB_ECOLI, FHUC_ECOLI, FHUD_ECOLI, FES_ECOLI, COPA_ECOLI, SSUD_ECOLI, ZNTA_ECOLI, ZUPT_ECOLI, ATMA_ECOLI, NIKA_ECOLI, NIKB_ECOLI, NIKC_ECOLI, NIKD_ECOLI, NIKE_ECOLI, FEPB_ECOLI, FEPC_ECOLI, FEPD_ECOLI, FEPG_ECOLI, MODA_ECOLI, MODB_ECOLI, MODC_ECOLI, FECB_ECOLI, FECC_ECOLI, FECD_ECOLI, FECE_ECOLI, CUEO_ECOLI, CLCA_ECOLI, CLCB_ECOLI, CHAA_ECOLI